PlantCoreMetabolism v2.0.0 (sshameer/DielLeafModeling): pentosephosphatepathway(non-oxidativebranch), Rubiscoshunt, pentosephosphatepathway(partial), formaldehydeassimilationIII(dihydroxyacetonecycle), Calvin-Benson-Basshamcycle
Organism: an organism or community that the file does not name
4 reactions.

1. RIBULP3EPIM-RXN:ribulose phosphate 3-epimerase (RIBULP3EPIM_RXN_p), EC 5.1.3.1
   RIBULOSE-5P <=> XYLULOSE-5-PHOSPHATE  (plastid)

2. 1TRANSKETO-RXN:Transketolase (1TRANSKETO_RXN_p), EC 2.2.1.1
   Glyceraldehyde3-phosphate + D-SEDOHEPTULOSE-7-P <=> RIBOSE_5P + XYLULOSE-5-PHOSPHATE  (plastid)

3. 2TRANSKETO-RXN:Transketolase (2TRANSKETO_RXN_p), EC 2.2.1.1
   ERYTHROSE-4P + XYLULOSE-5-PHOSPHATE <=> FRUCTOSE-6P + Glyceraldehyde3-phosphate  (plastid)

4. RIBULP3EPIM-RXN:ribulose phosphate 3-epimerase (RIBULP3EPIM_RXN_c), EC 5.1.3.1
   RIBULOSE-5P <=> XYLULOSE-5-PHOSPHATE  (cytoplasm)